M1_S149.asm1 (Gibbons-Lab/2023_cdiff_venturelli): Carbohydrates and related molecules
Organism: an organism or community that the file does not name
4 reactions and 3 genes.
The model file names no subsystems; reactions are grouped by the subsystem or pathway that their identifiers have in BiGG, VMH, KEGG or MetaCyc, so a group may be only a fragment of its pathway.

1. Beta glucosidase  cellobiose, EC 3.2.1.21, 3.2.1.74
   Cellobiose + H2O => 2 D-Glucose  (extracellular space)
   Genes: M1_S149_k141_171_12
   KEGG R00306, R06104; MetaNetX MNXR96241

2. Beta glucosidase  methyl alpha D glucoside, EC 3.2.1.21
   H2O + Alpha Methyl D glucoside => D-Glucose + Methanol  (extracellular space)
   Genes: M1_S149_k141_171_12
   MetaNetX MNXR142673

3. Beta glucosidase, EC 3.2.1.21
   H2O + Beta Methylglucoside => D-Glucose + Methanol  (extracellular space)
   Genes: M1_S149_k141_171_12
   MetaNetX MNXR96248

4. Salicin 6 phosphate glucohydrolase, EC 3.2.1.86
   H2O + Salicin 6-phosphate => 2 Hydroxymethyl phenol + D-Glucose 6-phosphate  (cytosol)
   Genes: M1_S149_k141_171_12 or (M1_S149_k141_171_154 and M1_S149_k141_23_41)
   MetaNetX MNXR95104